A KEGG organism pathway
Organism: Nocardioides aquaticus (Prokaryotes > Bacteria > Actinomycetota > Nocardioides) (part 2 of 3)
Derived from the reference map by orthology, which does not show that the pathway is active here.

Reaction sequence 15
(6) (S)-Malate <=> Oxaloacetate. (S)-Malate + NAD+ <=> Oxaloacetate + NADH + H+ (R00342, EC 1.1.1.37). Catalysed by malate dehydrogenase: mdh_1 (ENKNEFLB_01183).

Reaction sequence 16 (genes listed for only part of it)
(1) L-Aspartate <=> 4-Phospho-L-aspartate. Reaction R00480 (ask), as in step 1 of reaction sequence 11.
(2) 4-Phospho-L-aspartate <=> L-Aspartate 4-semialdehyde. Reaction R02291 (asd), as in step 2 of reaction sequence 11.
(3) L-Aspartate 4-semialdehyde <=> L-Homoserine. L-Homoserine + NAD+ <=> L-Aspartate 4-semialdehyde + NADH + H+ (R01773, EC 1.1.1.3). Catalysed by homoserine dehydrogenase: hom_1 (ENKNEFLB_01837). Alternatively: L-Homoserine + NADP+ <=> L-Aspartate 4-semialdehyde + NADPH + H+ (R01775, EC 1.1.1.3). Catalysed by homoserine dehydrogenase: hom_1.
(4) L-Homoserine <=> O-Phospho-L-homoserine. Reaction R01771. No gene is listed for this step.
(5) O-Phospho-L-homoserine <=> L-Threonine. O-Phospho-L-homoserine + H2O <=> L-Threonine + Orthophosphate (R01466, EC 4.2.3.1). Catalysed by threonine synthase: thrC_1 (ENKNEFLB_00945), thrC_2 (ENKNEFLB_01839).

Reaction sequence 17 (genes listed for only part of it)
(1) D-Glucose 1-phosphate <=> ADP-glucose. ATP + D-Glucose 1-phosphate <=> Diphosphate + ADP-glucose (R00948, EC 2.7.7.27). Catalysed by glucose-1-phosphate adenylyltransferase: glgC (ENKNEFLB_02905).
(2) ADP-glucose <=> Amylose. Reaction R02421. No gene is listed for this step.
(3) Amylose <=> Starch (R02110, EC 2.4.1.18). Catalysed by 1,4-alpha-glucan branching enzyme: glgB (ENKNEFLB_01903).
(4) Starch <=> Maltodextrin. Starch + n H2O <=> (n+1) Maltodextrin (R11261, EC 3.2.1.68). Catalysed by isoamylase: glgX_1 (ENKNEFLB_00322), glgX_2 (ENKNEFLB_01911).
(5) Maltodextrin <=> 1-alpha-D-[(1->4)-alpha-D-Glucosyl](n-1)-alpha-D-glucopyranoside (R01824, EC 5.4.99.15). Catalysed by (1->4)-alpha-D-glucan 1-alpha-D-glucosylmutase: treY (ENKNEFLB_00321).
(6) 1-alpha-D-[(1->4)-alpha-D-Glucosyl](n-1)-alpha-D-glucopyranoside <=> alpha,alpha-Trehalose. 1-alpha-D-[(1->4)-alpha-D-Glucosyl](n-1)-alpha-D-glucopyranoside + H2O <=> alpha,alpha-Trehalose + Maltodextrin (R11256, EC 3.2.1.141). Catalysed by maltooligosyltrehalose trehalohydrolase: treZ (ENKNEFLB_00320).

Reaction sequence 18 (genes listed for only part of it)
(1) Chorismate <=> Anthranilate. Reaction R00985 or R00986. No gene is listed for this step.
(2) Anthranilate <=> N-(5-Phospho-D-ribosyl)anthranilate. N-(5-Phospho-D-ribosyl)anthranilate + Diphosphate <=> Anthranilate + 5-Phospho-alpha-D-ribose 1-diphosphate (R01073, EC 2.4.2.18). Catalysed by anthranilate phosphoribosyltransferase: trpD (ENKNEFLB_01509).
(3) N-(5-Phospho-D-ribosyl)anthranilate <=> 1-(2-Carboxyphenylamino)-1-deoxy-D-ribulose 5-phosphate (R03509, EC 5.3.1.24). Catalysed by phosphoribosyl isomerase A: priA_2.
(4) 1-(2-Carboxyphenylamino)-1-deoxy-D-ribulose 5-phosphate <=> Indoleglycerol phosphate. 1-(2-Carboxyphenylamino)-1-deoxy-D-ribulose 5-phosphate <=> Indoleglycerol phosphate + CO2 + H2O (R03508, EC 4.1.1.48). Catalysed by indole-3-glycerol phosphate synthase: trpC (ENKNEFLB_03171).
(5) Indoleglycerol phosphate <=> L-Tryptophan. L-Serine + Indoleglycerol phosphate <=> L-Tryptophan + D-Glyceraldehyde 3-phosphate + H2O (R02722, EC 4.2.1.20). Catalysed by tryptophan synthase alpha chain: trpA (ENKNEFLB_03169); tryptophan synthase beta chain: trpB (ENKNEFLB_03170).

Reaction sequence 19
(1) Chorismate <=> Prephenate (R01715, EC 5.4.99.5). Catalysed by chorismate mutase: aroH_2 (ENKNEFLB_02070).
(2) Prephenate <=> Phenylpyruvate. Prephenate <=> Phenylpyruvate + H2O + CO2 (R01373, EC 4.2.1.51). Catalysed by prephenate dehydratase: pheA (ENKNEFLB_00123).
(3) Phenylpyruvate <=> L-Phenylalanine. L-Phenylalanine + 2-Oxoglutarate <=> Phenylpyruvate + L-Glutamate (R00694, EC 2.6.1.1, 2.6.1.9). Catalysed by aspartate aminotransferase: ENKNEFLB_04081; histidinol-phosphate aminotransferase: hisC, pat_3.

Reaction sequence 20 (genes listed for only part of it)
(1) L-Glutamate + L-Cysteine => gamma-L-Glutamyl-L-cysteine. ATP + L-Glutamate + L-Cysteine <=> ADP + Orthophosphate + gamma-L-Glutamyl-L-cysteine (R00894, EC 6.3.2.2). Catalysed by glutamate---cysteine ligase: egtA (ENKNEFLB_01974).
(2) New starting compound: L-Histidine => Hercynine. L-Histidine + 3 S-Adenosyl-L-methionine + H+ <=> Hercynine + 3 S-Adenosyl-L-homocysteine (R01169, EC 2.1.1.44). Catalysed by L-histidine Nalpha-methyltransferase: egtD (ENKNEFLB_01971).
(3) gamma-L-Glutamyl-L-cysteine + Hercynine => gamma-L-Glutamyl-S-(hercyn-2-yl)-L-cysteine S-oxide. Hercynine + gamma-L-Glutamyl-L-cysteine + Oxygen <=> gamma-L-Glutamyl-S-(hercyn-2-yl)-L-cysteine S-oxide + H2O (R11013, EC 1.14.99.50). Catalysed by gamma-glutamyl hercynylcysteine S-oxide synthase: egtB (ENKNEFLB_01973).
(4) gamma-L-Glutamyl-S-(hercyn-2-yl)-L-cysteine S-oxide => S-(Hercyn-2-yl)-L-cysteine S-oxide. gamma-L-Glutamyl-S-(hercyn-2-yl)-L-cysteine S-oxide + H2O <=> S-(Hercyn-2-yl)-L-cysteine S-oxide + L-Glutamate (R11021, EC 3.5.1.118). Catalysed by gamma-glutamyl hercynylcysteine S-oxide hydrolase: egtC (ENKNEFLB_01972).
(5) S-(Hercyn-2-yl)-L-cysteine S-oxide => Ergothioneine. Reaction R11023. No gene is listed for this step.

Further reactions
  OPC8-CoA <=> trans-2-Enoyl-OPC8-CoA. OPC8-CoA + FAD <=> trans-2-Enoyl-OPC8-CoA + FADH2 (R07888, EC 1.3.3.6). Catalysed by acyl-CoA oxidase: carC_1 (ENKNEFLB_00564).
  OPC6-CoA <=> trans-2-Enoyl-OPC6-CoA. OPC6-CoA + FAD <=> trans-2-Enoyl-OPC6-CoA + FADH2 (R07892, EC 1.3.3.6). Catalysed by acyl-CoA oxidase: carC_1.
  OPC4-CoA <=> trans-2-Enoyl-OPC4-CoA. OPC4-CoA + FAD <=> trans-2-Enoyl-OPC4-CoA + FADH2 (R07896, EC 1.3.3.6). Catalysed by acyl-CoA oxidase: carC_1.
  Acetyl-CoA <=> Acetoacetyl-CoA. 2 Acetyl-CoA <=> CoA + Acetoacetyl-CoA (R00238, EC 2.3.1.9). Catalysed by acetyl-CoA C-acetyltransferase: ENKNEFLB_01892, fadI (ENKNEFLB_02561), fadA_2 (ENKNEFLB_03401), fadA_3 (ENKNEFLB_04357).
  Chorismate <=> 2-Amino-2-deoxyisochorismate. 2-Amino-2-deoxyisochorismate + L-Glutamate <=> Chorismate + L-Glutamine (R08956, EC 2.6.1.86). Catalysed by 2-amino-4-deoxychorismate synthase: phnA_2 (ENKNEFLB_04326).
  2-Methoxy-6-all-trans-polyprenyl-1,4-benzoquinol <=> 5-Methoxy-2-methyl-3-(all-trans-polyprenyl)benzene-1,4-diol. S-Adenosyl-L-methionine + 2-Methoxy-6-all-trans-polyprenyl-1,4-benzoquinol <=> S-Adenosyl-L-homocysteine + 5-Methoxy-2-methyl-3-(all-trans-polyprenyl)benzene-1,4-diol (R09737, EC 2.1.1.201). Catalysed by demethylmenaquinone methyltransferase / 2-methoxy-6-polyprenyl-1,4-benzoquinol methylase: menG_3.
  3,4-Dihydroxy-L-phenylalanine <=> 4,5-seco-Dopa. 3,4-Dihydroxy-L-phenylalanine + Oxygen <=> 4,5-seco-Dopa (R08836, EC 1.13.11.-). Catalysed by 4,5-DOPA dioxygenase extradiol: ygiD (ENKNEFLB_04220).
  D-Fructose 6-phosphate <=> D-Mannose 6-phosphate. D-Mannose 6-phosphate <=> D-Fructose 6-phosphate (R00772, EC 5.3.1.8). Catalysed by mannose-6-phosphate isomerase: manA_1 (ENKNEFLB_00804).
  D-Mannose 6-phosphate <=> D-Mannose 1-phosphate (R01818, EC 5.4.2.8). Catalysed by phosphomannomutase: ENKNEFLB_01218, algC (ENKNEFLB_03308).
  D-Mannose 1-phosphate <=> GDP-mannose. GTP + D-Mannose 1-phosphate <=> Diphosphate + GDP-mannose (R00885, EC 2.7.7.13). Catalysed by mannose-1-phosphate guanylyltransferase: algA (ENKNEFLB_03317).
  Anthraniloyl-CoA <=> 2-Methylquinolin-4-ol. Anthraniloyl-CoA + 2 Malonyl-CoA <=> 2-Methylquinolin-4-ol + 3 CO2 + 3 CoA (R12049, EC 2.3.1.-). Catalysed by acyl carrier protein: acpP (ENKNEFLB_02679).
  Indoleglycerol phosphate <=> Indole. Indoleglycerol phosphate <=> Indole + D-Glyceraldehyde 3-phosphate (R02340, EC 4.2.1.20). Catalysed by tryptophan synthase alpha chain: trpA; tryptophan synthase beta chain: trpB.
  L-Methionine <=> S-Adenosyl-L-methionine. Orthophosphate + Diphosphate + S-Adenosyl-L-methionine <=> ATP + L-Methionine + H2O (R00177, EC 2.5.1.6). Catalysed by S-adenosylmethionine synthetase: metK (ENKNEFLB_02734).
  Fe-coproporphyrin III <=> Heme. Fe-coproporphyrin III + 2 Hydrogen peroxide <=> Heme + 2 CO2 + 4 H2O (R11522, EC 1.3.98.5). Catalysed by hydrogen peroxide-dependent heme synthase: ENKNEFLB_03811.
  L-Arogenate <=> L-Phenylalanine. L-Arogenate <=> L-Phenylalanine + H2O + CO2 (R00691, EC 4.2.1.51). Catalysed by prephenate dehydratase: pheA.
  3-Dehydroshikimate <=> 3,4-Dihydroxybenzoate. 3-Dehydroshikimate <=> 3,4-Dihydroxybenzoate + H2O (R01627, EC 4.2.1.118). Catalysed by 3-dehydroshikimate dehydratase: hpd_1 (ENKNEFLB_00210).
  L-Lysine <=> Cadaverine. L-Lysine <=> Cadaverine + CO2 (R00462, EC 4.1.1.18). Catalysed by lysine decarboxylase: ddc (ENKNEFLB_01323).
  Cadaverine => N-Hydroxycadaverine. Cadaverine + FADH2 + Oxygen <=> N-Hydroxycadaverine + FAD + H2O (R13598, EC 1.14.13.-). Catalysed by putrescine/cadaverine/1,3-diaminopropane N-hydroxylase: iucD (ENKNEFLB_01322).
  4,4'-Diaponeurosporenic acid <=> Glucosyl-4,4'-diaponeurosporenoate (R07655, EC 2.4.1.-). Catalysed by 4,4'-diaponeurosporenoate glycosyltransferase: crtQ_2 (ENKNEFLB_03052).
  Glucosyl-4,4'-diaponeurosporenoate <=> Staphyloxanthin (R07656, EC 2.3.1.-). Catalysed by glycosyl-4,4'-diaponeurosporenoate acyltransferase: ENKNEFLB_03051.
  trans,trans-Farnesyl diphosphate <=> di-trans,poly-cis-Undecaprenyl diphosphate. trans,trans-Farnesyl diphosphate + 8 Isopentenyl diphosphate <=> di-trans,poly-cis-Undecaprenyl diphosphate + 8 Diphosphate (R06447, EC 2.5.1.31). Catalysed by undecaprenyl diphosphate synthase: ENKNEFLB_02003.
  Acyl-carrier protein + Malonyl-CoA <=> Malonyl-[acyl-carrier protein]. Malonyl-CoA + Acyl-carrier protein <=> CoA + Malonyl-[acyl-carrier protein] (R01626, EC 2.3.1.39). Catalysed by [acyl-carrier-protein] S-malonyltransferase: fabD (ENKNEFLB_02677).
  Ultra-long-chain mono-unsaturated trans-2-enoyl-[acyl-carrier protein] <=> Ultra-long-chain mono-unsaturated acyl-[acyl-carrier protein]. Ultra-long-chain mono-unsaturated acyl-[acyl-carrier protein] + NAD+ <=> Ultra-long-chain mono-unsaturated trans-2-enoyl-[acyl-carrier protein] + NADH + H+ (R13269, EC 1.3.1.118). Catalysed by meromycolic acid enoyl-[acyl-carrier protein] reductase: inhA (ENKNEFLB_02471).
  Ultra-long-chain di-unsaturated trans-2-enoyl-[acyl-carrier protein] <=> Ultra-long-chain di-unsaturated acyl-[acyl-carrier protein]. Ultra-long-chain di-unsaturated acyl-[acyl-carrier protein] + NAD+ <=> Ultra-long-chain di-unsaturated trans-2-enoyl-[acyl-carrier protein] + NADH + H+ (R13273, EC 1.3.1.118). Catalysed by meromycolic acid enoyl-[acyl-carrier protein] reductase: inhA.
  Acetyl-CoA <=> Malonyl-CoA. ATP + Acetyl-CoA + HCO3- <=> ADP + Orthophosphate + Malonyl-CoA (R00742, EC 6.4.1.2). Catalysed by acetyl-CoA carboxylase biotin carboxyl carrier protein: ENKNEFLB_00138; acetyl-CoA/propionyl-CoA/long-chain acyl-CoA carboxylase, biotin carboxylase, biotin carboxyl carrier protein: accA1_1 (ENKNEFLB_00104), accC (ENKNEFLB_01232), cfiB_2 (ENKNEFLB_02132); acetyl-CoA/propionyl-CoA carboxylase carboxyl transferase subunit: accD6 (ENKNEFLB_02681).
  Acetaldehyde <=> Acetate. Acetaldehyde + NAD+ + H2O <=> Acetate + NADH + H+ (R00710, EC 1.2.1.3). Catalysed by aldehyde dehydrogenase (NAD+): aldA (ENKNEFLB_01215).
  Acetate <=> Acetyl-CoA. ATP + Acetate + CoA <=> AMP + Diphosphate + Acetyl-CoA (R00235, EC 6.2.1.1). Catalysed by acetyl-CoA synthetase: acsA_1 (ENKNEFLB_00225), acsA_2 (ENKNEFLB_00400), acsA_3 (ENKNEFLB_02128).
  cis-beta-D-Glucosyl-2-hydroxycinnamate <=> cis-2-Hydroxycinnamate. cis-beta-D-Glucosyl-2-hydroxycinnamate + H2O <=> cis-2-Hydroxycinnamate + D-Glucose (R04998, EC 3.2.1.21). Catalysed by beta-glucosidase: bglB (ENKNEFLB_04373).
  Malonyl-CoA <=> Dodecanoyl-[acyl-carrier protein]. Malonyl-CoA + Acetyl-CoA <=> Dodecanoyl-[acyl-carrier protein] (R11671). Catalysed by 3-oxoacyl-[acyl-carrier protein] reductase: fabG1 (ENKNEFLB_02472), fabG_7 (ENKNEFLB_02562), novJ (ENKNEFLB_03503); [acyl-carrier-protein] S-malonyltransferase: fabD.
  L-Aspartate <=> Oxaloacetate. L-Aspartate + 2-Oxoglutarate <=> Oxaloacetate + L-Glutamate (R00355, EC 2.6.1.1). Catalysed by aspartate aminotransferase: ENKNEFLB_04081.
  Phosphoenolpyruvate + Glycerone <=> Pyruvate + Glycerone phosphate (R01012, EC 2.7.1.121). Catalysed by phosphoenolpyruvate---glycerone phosphotransferase subunit DhaK: dhaK_2 (ENKNEFLB_03696).
  Pyruvate <=> Phosphoenolpyruvate. ATP + Pyruvate + H2O <=> AMP + Phosphoenolpyruvate + Orthophosphate (R00199, EC 2.7.9.2). Catalysed by pyruvate, water dikinase: ppsA (ENKNEFLB_00286).
  Pyruvate <=> Phosphoenolpyruvate. ATP + Pyruvate <=> ADP + Phosphoenolpyruvate (R00200, EC 2.7.1.40). Catalysed by pyruvate kinase: pyk (ENKNEFLB_03163).
  Pyruvate <=> Acetyl-CoA. Pyruvate + CoA + NAD+ <=> Acetyl-CoA + CO2 + NADH + H+ (R00209, EC 1.2.1.104). Catalysed by pyruvate dehydrogenase E1 component: aceE (ENKNEFLB_02674); dihydrolipoyl dehydrogenase: lpdC, pdhD; pyruvate dehydrogenase E2 component (dihydrolipoyllysine-residue acetyltransferase): aceF (ENKNEFLB_02974).
  Pyruvate <=> Acetyl-CoA. 2 Reduced ferredoxin + Acetyl-CoA + CO2 + 2 H+ <=> 2 Oxidized ferredoxin + Pyruvate + CoA (R01196, EC 1.2.7.11). Catalysed by 2-oxoglutarate/2-oxoacid ferredoxin oxidoreductase subunit alpha: korA (ENKNEFLB_04109); 2-oxoglutarate/2-oxoacid ferredoxin oxidoreductase subunit beta: korB (ENKNEFLB_04110).
  Oxaloacetate <=> Phosphoenolpyruvate. GTP + Oxaloacetate <=> GDP + Phosphoenolpyruvate + CO2 (R00431, EC 4.1.1.32). Catalysed by phosphoenolpyruvate carboxykinase (GTP): pckG (ENKNEFLB_00144).
  Oxaloacetate <=> Phosphoenolpyruvate. ITP + Oxaloacetate <=> IDP + Phosphoenolpyruvate + CO2 (R00726, EC 4.1.1.32). Catalysed by phosphoenolpyruvate carboxykinase (GTP): pckG.
  Sinapyl alcohol <=> Syringyl lignin (R03919, EC 1.11.1.21). Catalysed by catalase-peroxidase: katG_1 (ENKNEFLB_00223), katG_2 (ENKNEFLB_00483).
  (S)-4-Hydroxymandelate <=> 4-Hydroxyphenylglyoxylate. (S)-4-Hydroxymandelate + Oxygen <=> 4-Hydroxyphenylglyoxylate + Hydrogen peroxide (R06633, EC 1.1.3.46). Catalysed by 4-hydroxymandelate oxidase: hmo (ENKNEFLB_02043).
  L-Tyrosine <=> 3-(4-Hydroxyphenyl)pyruvate. L-Tyrosine + 2-Oxoglutarate <=> 3-(4-Hydroxyphenyl)pyruvate + L-Glutamate (R00734, EC 2.6.1.1, 2.6.1.9). Catalysed by aspartate aminotransferase: ENKNEFLB_04081; histidinol-phosphate aminotransferase: hisC, pat_3.
  Coniferyl alcohol <=> Guaiacyl lignin (R02596, EC 1.11.1.21). Catalysed by catalase-peroxidase: katG_1, katG_2.
  4-Coumaryl alcohol <=> p-Hydroxyphenyl lignin (R04007, EC 1.11.1.21). Catalysed by catalase-peroxidase: katG_1, katG_2.
  Isopentenyl diphosphate + Geranyl diphosphate <=> 2-cis,6-trans-Farnesyl diphosphate. Geranyl diphosphate + Isopentenyl diphosphate <=> 2-cis,6-trans-Farnesyl diphosphate + Diphosphate (R08528, EC 2.5.1.68). Catalysed by short-chain Z-isoprenyl diphosphate synthase: ENKNEFLB_03744.
  Dimethylallyl diphosphate <=> tRNA containing 6-isopentenyladenosine. Dimethylallyl diphosphate + tRNA adenine <=> Diphosphate + tRNA containing 6-isopentenyladenosine (R01122, EC 2.5.1.75). Catalysed by tRNA dimethylallyltransferase: miaA (ENKNEFLB_03956).
  Dimethylallyl diphosphate <=> 1-Hydroxy-2-methyl-2-butenyl 4-diphosphate. Dimethylallyl diphosphate + 2 Oxidized ferredoxin + H2O <=> 1-Hydroxy-2-methyl-2-butenyl 4-diphosphate + 2 Reduced ferredoxin + 2 H+ (R08210, EC 1.17.7.4). Catalysed by 4-hydroxy-3-methylbut-2-en-1-yl diphosphate reductase: ispH2.
  Menaquinone <=> Menaquinol. Menaquinone + H+ + NADH <=> Menaquinol + NAD+ (R02964, EC 1.6.5.2). Catalysed by NAD(P)H dehydrogenase (quinone): ENKNEFLB_03339; NAD(P)H dehydrogenase (quinone): qorB (ENKNEFLB_03808), azoB (ENKNEFLB_04134).
  6-Amino-6-deoxyfutalosine <=> Futalosine. 6-Amino-6-deoxyfutalosine + H2O <=> Futalosine + Ammonia (R10695, EC 3.5.4.40). Catalysed by aminodeoxyfutalosine deaminase: add2_1 (ENKNEFLB_03425).
  Phylloquinol <=> Phylloquinone. Phylloquinone + NADH + H+ <=> Phylloquinol + NAD+ (R03816, EC 1.6.5.2). Catalysed by NAD(P)H dehydrogenase (quinone): ENKNEFLB_03339; NAD(P)H dehydrogenase (quinone): qorB, azoB.
  Diacetyl <=> (S)-Acetoin. Diacetyl + NADH + H+ <=> (S)-Acetoin + NAD+ (R09078, EC 1.1.1.304). Catalysed by meso-butanediol dehydrogenase / (S,S)-butanediol dehydrogenase / diacetyl reductase: budC (ENKNEFLB_02877); meso-butanediol dehydrogenase / (S,S)-butanediol dehydrogenase / diacetyl reductase: bacC_3 (ENKNEFLB_02527).
  L-Valine <=> 3-Methyl-2-oxobutanoic acid. L-Valine + Pyruvate <=> 3-Methyl-2-oxobutanoic acid + L-Alanine (R01215, EC 2.6.1.66). Catalysed by alanine-synthesizing transaminase: aspC (ENKNEFLB_04480).
  L-Valine <=> 3-Methyl-2-oxobutanoic acid. L-Valine + H2O + NAD+ <=> 3-Methyl-2-oxobutanoic acid + Ammonia + NADH + H+ (R01434, EC 1.4.1.23). Catalysed by valine dehydrogenase (NAD+): vdh (ENKNEFLB_00649).
  2-Oxoglutarate <=> Succinyl-CoA. 2 Reduced ferredoxin + Succinyl-CoA + CO2 + 2 H+ <=> 2 Oxidized ferredoxin + 2-Oxoglutarate + CoA (R01197, EC 1.2.7.11, 1.2.7.3). Catalysed by 2-oxoglutarate/2-oxoacid ferredoxin oxidoreductase subunit alpha: korA; 2-oxoglutarate/2-oxoacid ferredoxin oxidoreductase subunit beta: korB.
  2-Oxoglutarate <=> Succinyl-CoA. 2-Oxoglutarate + CoA + NAD+ <=> Succinyl-CoA + CO2 + NADH + H+ (R08549, EC 1.2.1.105). Catalysed by dihydrolipoyl dehydrogenase: lpdC, pdhD; multifunctional 2-oxoglutarate metabolism enzyme: kgd (ENKNEFLB_01828).
  L-Glutamate <=> 2-Oxoglutarate. 2 L-Glutamate + NADP+ <=> L-Glutamine + 2-Oxoglutarate + NADPH + H+ (R00114, EC 1.4.1.13). Catalysed by glutamate synthase (NADPH) large chain: gltB (ENKNEFLB_03166); glutamate synthase (NADPH) small chain: gltD_2 (ENKNEFLB_03165).
  L-Glutamate <=> L-Glutamyl 5-phosphate. ATP + L-Glutamate <=> ADP + L-Glutamyl 5-phosphate (R00239, EC 2.7.2.11). Catalysed by glutamate 5-kinase: proB (ENKNEFLB_03353).
  L-Glutamate <=> N-Acetyl-L-glutamate. Acetyl-CoA + L-Glutamate <=> CoA + N-Acetyl-L-glutamate (R00259, EC 2.3.1.1). Catalysed by glutamate N-acetyltransferase / amino-acid N-acetyltransferase: argJ (ENKNEFLB_02702); N-acetylglutamate synthase: rimI_5 (ENKNEFLB_03668).
  N-Acetyl-L-glutamate <=> N-Acetyl-L-glutamate 5-phosphate. ATP + N-Acetyl-L-glutamate <=> ADP + N-Acetyl-L-glutamate 5-phosphate (R02649, EC 2.7.2.8). Catalysed by acetylglutamate kinase: argB (ENKNEFLB_02701).
  Links L-2,4-Diaminobutanoate and 1,3-Diaminopropane. L-2,4-Diaminobutanoate <=> 1,3-Diaminopropane + CO2 (R07650, EC 4.1.1.86). Catalysed by L-2,4-diaminobutyrate decarboxylase: ddc.
  Uroporphyrinogen I <=> Coproporphyrinogen I. Uroporphyrinogen I <=> Coproporphyrinogen I + 4 CO2 (R04972, EC 4.1.1.37). Catalysed by uroporphyrinogen decarboxylase: hemE.
  Coproporphyrinogen III <=> Coproporphyrin III. Coproporphyrinogen III + 3 Oxygen <=> Coproporphyrin III + 3 Hydrogen peroxide (R04178, EC 1.3.3.15). Catalysed by protoporphyrinogen/coproporphyrinogen III oxidase: hemY.
  Protoporphyrin <=> Magnesium protoporphyrin. ATP + Protoporphyrin + Magnesium cation + H2O <=> ADP + Orthophosphate + Magnesium protoporphyrin + 2 H+ (R03877, EC 6.6.1.1). Catalysed by magnesium chelatase subunit D: ENKNEFLB_00276, ENKNEFLB_01624; magnesium chelatase subunit I: bchI_2 (ENKNEFLB_03774).
  Heme <=> Heme O. Heme + H2O + trans,trans-Farnesyl diphosphate <=> Heme O + Diphosphate (R07411, EC 2.5.1.141). Catalysed by heme o synthase: ctaB (ENKNEFLB_02498).
  Heme O <=> Heme A. Heme O + H2O + 2 Acceptor <=> Heme A + 2 Reduced acceptor (R07412, EC 1.17.99.9). Catalysed by heme a synthase: ctaA (ENKNEFLB_02497).
  3-Phospho-D-glycerate <=> 3-Phospho-D-glyceroyl phosphate. ATP + 3-Phospho-D-glycerate <=> ADP + 3-Phospho-D-glyceroyl phosphate (R01512, EC 2.7.2.3). Catalysed by phosphoglycerate kinase: pgk (ENKNEFLB_02506).
  3-Phospho-D-glycerate <=> 3-Phosphonooxypyruvate. 3-Phospho-D-glycerate + NAD+ <=> 3-Phosphonooxypyruvate + NADH + H+ (R01513, EC 1.1.1.95). Catalysed by D-3-phosphoglycerate dehydrogenase / 2-oxoglutarate reductase: yoaD (ENKNEFLB_00832), serA (ENKNEFLB_00994).
  L-Serine <=> Pyruvate. L-Serine <=> Pyruvate + Ammonia (R00220, EC 4.3.1.19). Catalysed by threonine dehydratase: tdcB (ENKNEFLB_03759).
  L-Serine <=> O-Phospho-L-serine. O-Phospho-L-serine + H2O <=> L-Serine + Orthophosphate (R00582, EC 3.1.3.3). Catalysed by phosphoserine phosphatase: ENKNEFLB_02464.
  O-Phospho-L-serine <=> 3-Phosphonooxypyruvate. O-Phospho-L-serine + 2-Oxoglutarate <=> 3-Phosphonooxypyruvate + L-Glutamate (R04173, EC 2.6.1.52). Catalysed by phosphoserine aminotransferase: serC (ENKNEFLB_04046).
  L-Serine <=> L-Cysteine. L-Serine + Hydrogen sulfide <=> L-Cysteine + H2O (R00891, EC 4.2.1.22). Catalysed by cystathionine beta-synthase: cbs (ENKNEFLB_03779).
  L-Serine <=> L-Cystathionine. L-Serine + L-Homocysteine <=> L-Cystathionine + H2O (R01290, EC 4.2.1.22). Catalysed by cystathionine beta-synthase: cbs.
  L-Cystathionine <=> L-Homocysteine. L-Cystathionine + H2O <=> L-Homocysteine + Ammonia + Pyruvate (R01286, EC 4.4.1.13). Catalysed by cysteine-S-conjugate beta-lyase: metC (ENKNEFLB_04371).
  L-Homocysteine <=> L-Methionine. 5-Methyltetrahydrofolate + L-Homocysteine <=> Tetrahydrofolate + L-Methionine (R00946, EC 2.1.1.13). Catalysed by 5-methyltetrahydrofolate--homocysteine methyltransferase: metH (ENKNEFLB_02418).
  2-(2'-Methylthio)ethylmalic acid <=> 3-(2'-Methylthio)ethylmalic acid (R08620, EC 4.2.1.170). Catalysed by 3-isopropylmalate/(R)-2-methylmalate dehydratase large subunit: leuC.
  2-Oxo-5-methylthiopentanoic acid <=> Homomethionine. 2-Oxo-5-methylthiopentanoic acid + L-Amino acid <=> Homomethionine + 2-Oxo acid (R08622, EC 2.6.1.-). Catalysed by branched-chain amino acid aminotransferase: ilvE_1, ilvE_2, dat.
  D-Glycerate <=> 2-Phospho-D-glycerate. D-Glycerate + ATP <=> 2-Phospho-D-glycerate + ADP (R08572, EC 2.7.1.165). Catalysed by glycerate 2-kinase: garK (ENKNEFLB_01494).
  2-Phospho-D-glycerate <=> Phosphoenolpyruvate. 2-Phospho-D-glycerate <=> Phosphoenolpyruvate + H2O (R00658, EC 4.2.1.11). Catalysed by enolase 1/2/3: eno (ENKNEFLB_03787).
  2-Phospho-D-glycerate <=> 3-Phospho-D-glycerate (R01518, EC 5.4.2.11). Catalysed by 2,3-bisphosphoglycerate-dependent phosphoglycerate mutase: gpmA (ENKNEFLB_00905).
  Ammonia <=> Carbamoyl phosphate. ATP + Ammonia + HCO3- <=> ADP + Carbamoyl phosphate + H2O (R00150, EC 2.7.2.2). Catalysed by carbamate kinase: arcC1 (ENKNEFLB_02220).
  Ammonia <=> L-Glutamine. L-Glutamine + H2O <=> L-Glutamate + Ammonia (R00256, EC 3.5.1.2, 6.3.5.5). Catalysed by glutaminase: glsA2 (ENKNEFLB_00253); carbamoyl-phosphate synthase large subunit: carB; carbamoyl-phosphate synthase small subunit: carA; phosphoribosylformylglycinamidine synthase subunit PurQ / glutaminase: purQ (ENKNEFLB_00631).
  L-Proline <=> (S)-1-Pyrroline-5-carboxylate. L-Proline + NAD+ <=> (S)-1-Pyrroline-5-carboxylate + NADH + H+ (R01248, EC 1.5.1.2). Catalysed by pyrroline-5-carboxylate reductase: proC_3 (ENKNEFLB_04173).
  L-Proline <=> (S)-1-Pyrroline-5-carboxylate. L-Proline + NADP+ <=> (S)-1-Pyrroline-5-carboxylate + NADPH + H+ (R01251, EC 1.5.1.2). Catalysed by pyrroline-5-carboxylate reductase: proC_3.
  L-Proline <=> (S)-1-Pyrroline-5-carboxylate. L-Proline + Quinone <=> (S)-1-Pyrroline-5-carboxylate + Hydroquinone (R01253, EC 1.5.5.2). Catalysed by proline dehydrogenase: putB (ENKNEFLB_04174).
  ATP + Glycerol <=> ADP + sn-Glycerol 3-phosphate (R00847, EC 2.7.1.30). Catalysed by glycerol kinase: glpK (ENKNEFLB_02692).
  Links sn-Glycerol 3-phosphate and Glycerol. sn-Glycerol 3-phosphate + H2O <=> Glycerol + Orthophosphate (R00841, EC 3.1.3.21). Catalysed by glycerol-1-phosphatase: ENKNEFLB_02049.
  ATP + Glycerone <=> ADP + Glycerone phosphate (R01011, EC 2.7.1.29). Catalysed by glycerone kinase: dhaK_1 (ENKNEFLB_01180).
  Links D-Glyceraldehyde and D-Glycerate. D-Glyceraldehyde + NAD+ + H2O <=> D-Glycerate + NADH + H+ (R01752, EC 1.2.1.3). Catalysed by aldehyde dehydrogenase (NAD+): aldA.
  Links Triacylglycerol and 1,2-Diacyl-sn-glycerol. Triacylglycerol + H2O <=> 1,2-Diacyl-sn-glycerol + Fatty acid (R02250, EC 3.1.1.3). Catalysed by triacylglycerol lipase: lip_1 (ENKNEFLB_00068).
  Phosphatidate <=> CDP-diacylglycerol. CTP + Phosphatidate <=> Diphosphate + CDP-diacylglycerol (R01799, EC 2.7.7.41). Catalysed by phosphatidate cytidylyltransferase: cdsA (ENKNEFLB_01416).
  CDP-diacylglycerol <=> Phosphatidylcholine. CDP-diacylglycerol + Choline <=> CMP + Phosphatidylcholine (R05794, EC 2.7.8.24). Catalysed by phosphatidylcholine synthase: pcsA (ENKNEFLB_02178).
  Phosphatidate <=> 1-Acyl-sn-glycerol 3-phosphate. Phosphatidate + CoA <=> 1-Acyl-sn-glycerol 3-phosphate + Acyl-CoA (R02241, EC 2.3.1.51). Catalysed by 1-acyl-sn-glycerol-3-phosphate acyltransferase: ENKNEFLB_01531, plsC_2 (ENKNEFLB_02073), plsC_3 (ENKNEFLB_03257).
  1,2-Diacyl-sn-glycerol <=> Phosphatidate. ATP + 1,2-Diacyl-sn-glycerol <=> ADP + Phosphatidate (R02240, EC 2.7.1.107). Catalysed by diacylglycerol kinase (ATP): dagK_4 (ENKNEFLB_02393).
  Links Triacylglycerol and 1,2-Diacyl-sn-glycerol. Triacylglycerol + CoA <=> 1,2-Diacyl-sn-glycerol + Acyl-CoA (R02251, EC 2.3.1.20). Catalysed by wax synthase / diacylglycerol O-acyltransferase: ENKNEFLB_01089, ENKNEFLB_03638, wax-dgaT (ENKNEFLB_03775), tgs2 (ENKNEFLB_03838).
  ADP <=> ATP. ATP + NDP <=> ADP + Nucleoside triphosphate (R00331, EC 2.7.4.6). Catalysed by nucleoside-diphosphate kinase: ndk (ENKNEFLB_03368).
  L-Ornithine <=> L-Glutamate 5-semialdehyde. L-Ornithine + 2-Oxoglutarate <=> L-Glutamate 5-semialdehyde + L-Glutamate (R00667, EC 2.6.1.13). Catalysed by ornithine--oxo-acid transaminase: rocD (ENKNEFLB_03827).
  L-Glutamate 5-semialdehyde <=> L-Glutamyl 5-phosphate. L-Glutamate 5-semialdehyde + Orthophosphate + NADP+ <=> L-Glutamyl 5-phosphate + NADPH + H+ (R03313, EC 1.2.1.41). Catalysed by glutamate-5-semialdehyde dehydrogenase: proA (ENKNEFLB_01918).
  N-Acetyl-L-glutamate 5-semialdehyde <=> N-Acetyl-L-glutamate 5-phosphate. N-Acetyl-L-glutamate 5-semialdehyde + Orthophosphate + NADP+ <=> N-Acetyl-L-glutamate 5-phosphate + NADPH + H+ (R03443, EC 1.2.1.38). Catalysed by N-acetyl-gamma-glutamyl-phosphate reductase: argC_2 (ENKNEFLB_02704).
  sn-Glycerol 3-phosphate <=> Glycerone phosphate. sn-Glycerol 3-phosphate + NAD+ <=> Glycerone phosphate + NADH + H+ (R00842, EC 1.1.1.94). Catalysed by glycerol-3-phosphate dehydrogenase (NAD(P)+): gpsA (ENKNEFLB_01348).
  sn-Glycerol 3-phosphate <=> Glycerone phosphate. sn-Glycerol 3-phosphate + NADP+ <=> Glycerone phosphate + NADPH + H+ (R00844, EC 1.1.1.94). Catalysed by glycerol-3-phosphate dehydrogenase (NAD(P)+): gpsA.
  sn-Glycerol 3-phosphate <=> Glycerone phosphate. sn-Glycerol 3-phosphate + FAD <=> Glycerone phosphate + FADH2 (R00848, EC 1.1.5.3). Catalysed by glycerol-3-phosphate dehydrogenase: glpD2 (ENKNEFLB_02690).
  D-Ribulose 5-phosphate <=> D-Xylulose 5-phosphate (R01529, EC 5.1.3.1). Catalysed by ribulose-phosphate 3-epimerase: rpe (ENKNEFLB_02728).

This pathway is Biosynthesis of secondary metabolites - Nocardioides aquaticus.
KEGG pathway naqu01110
